Path2Models BMID000000140489: Glucosinolate biosynthesis
Organism: Cyclobacterium marinum (strain ATCC 25205 / DSM 745)
3 reactions and 7 genes.
The model assigns no subsystems; reactions are grouped by the KEGG pathway of their KEGG reaction, so a group may be only a fragment of its pathway. Arrows are two-way because the pipeline did not curate directions.

1. L-Valine:2-oxoglutarate aminotransferase, EC 2.6.1.42, 2.6.1.6
   3-methyl-2-oxobutanoate + L-glutamate ⇌ L-valine zwitterion + 2-oxoglutarate  (intracellular)
   Genes: Cycma_0356 or Cycma_0999 or Cycma_4745 or Cycma_4913 or Cycma_2079 or MetaCyc_GHDK_1006_MONOMER or MetaCyc_GHDK_4792_MONOMER
   KEGG R01214

2. L-Isoleucine:2-oxoglutarate aminotransferase, EC 2.6.1.42, 2.6.1.67
   2-oxoglutarate + L-isoleucine zwitterion ⇌ (S)-3-methyl-2-oxovalerate + L-glutamate  (intracellular)
   Genes: Cycma_0356 or Cycma_0999 or Cycma_4745 or Cycma_4913 or Cycma_2079 or MetaCyc_GHDK_1006_MONOMER or MetaCyc_GHDK_4792_MONOMER
   KEGG R02199

3. L-Leucine:2-oxoglutarate aminotransferase, EC 2.6.1.42, 2.6.1.6, 2.6.1.67
   4-methyl-2-oxopentanoate + L-glutamate ⇌ L-leucine zwitterion + 2-oxoglutarate  (intracellular)
   Genes: Cycma_0356 or Cycma_0999 or Cycma_4745 or Cycma_4913 or Cycma_2079 or MetaCyc_GHDK_1006_MONOMER or MetaCyc_GHDK_4792_MONOMER
   KEGG R01090